Polyprenyl Metabolism in an organism or community that the file does not name
Subsystem of SRR9222316.asm1 (Gibbons-Lab/2021_microbiome_course_data), a genome-scale metabolic model of an organism or community that the file does not name. It holds 4 reactions and 1 gene.
The model file names no subsystems; reactions are grouped by the subsystem or pathway that their identifiers have in BiGG, VMH, KEGG or MetaCyc, so a group may be only a fragment of its pathway.

reaction | equation | compartment | EC | gene rule | PMID
Decaprenyl synthase | Farnesyl diphosphate + 7 Isopentenyl diphosphate → All trans Decaprenyl diphosphate + 7 Diphosphate | cytosol | 2.5.1.91 | k141_57_66 | -
Undecaprenyl-diphosphate synthase | All trans Decaprenyl diphosphate + Isopentenyl diphosphate + H+ → Diphosphate + Undecaprenyl diphosphate | cytosol | - | k141_57_66 | -
IPDPUDCT | Geranylgeranyl diphosphate + 7 Isopentenyl diphosphate + H+ → 7 Diphosphate + Undecaprenyl diphosphate | cytosol | - | k141_57_66 | -
2C-methyl-D-erythritol 2,4 cyclodiphosphate dehydratase | 2-C-methyl-D-erythritol 2,4-cyclodiphosphate + H+ → 1-hydroxy-2-methyl-2-(E)-butenyl 4-diphosphate + H2O | cytosol | - | - | -